Nitrogen metabolism in Prevotella multisaccharivorax DSM 17128
Subsystem of EMBL GEMs Prevotella multisaccharivorax DSM 17128, a genome-scale metabolic model of Prevotella multisaccharivorax DSM 17128. It holds 5 reactions and 3 genes.
The model file names no subsystems; reactions are grouped by the subsystem or pathway that their identifiers have in BiGG, VMH, KEGG or MetaCyc, so a group may be only a fragment of its pathway.

1. Agmatine deaminase, EC 3.5.3.12
   Agmatine + H2O -> H+ + Ammonium + N-Carbamoylputrescine  (cytosol)
   Genes: WP_007575897.1

2. N-carbamoylputrescine amidohydrolase
   2 H+ + 2 H2O + N-Carbamoylputrescine -> Bicarbonate + Ammonium + Putrescine  (cytosol)
   Genes: WP_007575895.1

3. Allantoinase, EC 3.5.2.5
   Allantoin + H2O -> Allantoate + H+  (cytosol)
   Genes: WP_007576202.1

4. Nitrite Reductase (Menaquinole-8, periplasm)
   3 Menaquinol 8 [cytosol] + 2 H+ [periplasm] + Nitrite [periplasm] -> 3 Menaquinone 8 [cytosol] + 2 H2O [periplasm] + Ammonium [periplasm]

5. Ureidoglycolate hydrolase, EC 3.5.3.19
   2 H+ + H2O + (-)-Ureidoglycolate -> CO2 + Glyoxylate + 2 Ammonium  (cytosol)